A KEGG organism pathway
Organism: Cedecea neteri M006 (Prokaryotes > Bacteria > Enterobacteria > Cedecea)
Derived from the reference map by orthology, which does not show that the pathway is active here.

Reactions:
  L-Aspartate => 4-Phospho-L-aspartate. ATP + L-Aspartate <=> ADP + 4-Phospho-L-aspartate (R00480, EC 2.7.2.4). Catalysed by aspartate kinase: LH23_06600; bifunctional aspartokinase / homoserine dehydrogenase 1: thrA (LH23_08630); bifunctional aspartokinase / homoserine dehydrogenase 2: metL (LH23_05810).
  Sulfate => Adenylyl sulfate. ATP + Sulfate <=> Diphosphate + Adenylyl sulfate (R00529, EC 2.7.7.4). Catalysed by sulfate adenylyltransferase subunit 1: cysN (LH23_01020); sulfate adenylyltransferase subunit 2: LH23_01025.
  Pyruvate + L-Aspartate 4-semialdehyde => (2S,4S)-4-Hydroxy-2,3,4,5-tetrahydrodipicolinate. L-Aspartate 4-semialdehyde + Pyruvate <=> (2S,4S)-4-Hydroxy-2,3,4,5-tetrahydrodipicolinate + H2O (R10147, EC 4.3.3.7). Catalysed by 4-hydroxy-tetrahydrodipicolinate synthase: LH23_22490.
  (2S,4S)-4-Hydroxy-2,3,4,5-tetrahydrodipicolinate => 2,3,4,5-Tetrahydrodipicolinate. 2,3,4,5-Tetrahydrodipicolinate + NAD+ + H2O <=> (2S,4S)-4-Hydroxy-2,3,4,5-tetrahydrodipicolinate + NADH + H+ (R04198, EC 1.17.1.8). Catalysed by 4-hydroxy-tetrahydrodipicolinate reductase: LH23_08735.
  (2S,4S)-4-Hydroxy-2,3,4,5-tetrahydrodipicolinate => 2,3,4,5-Tetrahydrodipicolinate. 2,3,4,5-Tetrahydrodipicolinate + NADP+ + H2O <=> (2S,4S)-4-Hydroxy-2,3,4,5-tetrahydrodipicolinate + NADPH + H+ (R04199, EC 1.17.1.8). Catalysed by 4-hydroxy-tetrahydrodipicolinate reductase: LH23_08735.

Other genes on the map:
  LH23_03950: aspartate-semialdehyde dehydrogenase [K00133; EC 1.2.1.11]

Name of this pathway: Monobactam biosynthesis - Cedecea neteri M006
KEGG pathway cem00261
Class: Metabolism > Biosynthesis of other secondary metabolites

Monobactams are beta-lactam antibiotics containing a monocyclic beta-lactam nucleus, which is structurally different from penicillin and cephalosporin core structures with another fused ring. This diagram shows biosynthesis of nocardicin A, a naturally occurring monobactam, via the pentapeptide formed by condensation of L-4-hydroxyphenylglycine (L-pHPG), L-arginine and L-serine. Other naturally occurring monobactams are also shown but the biosynthetic pathway is not yet fully characterized. Sulfazecin and other 3-aminomonobactamic acid derivatives are derived from serine or threonine, and tabtoxinine-beta-lactam is a phytotoxin. Aztreonam, a synthetic monobactam originally isolated as SQ 26,180 from Chromobacterium violaceum, is the first clinically used monobactam.
